Model Exported from COBRA Toolbox (CarolinSchulte/bacteroid-metabolism): Purine metabolism
Organism: an organism or community that the file does not name
5 reactions and 4 genes.

- 10-Formyltetrahydrofolate + AICAR <=> Tetrahydrofolate + FAICAR in the cytosol_0. phosphoribosylaminoimidazolecarboxamide formyltransferase (EC 2.1.2.3), encoded by RL_RS24295. Insertions in purH cause growth defects on minimal media according to Wheatley et al. 2017
- H2O + IMP <=> FAICAR in the cytosol_0. IMP cyclohydrolase (EC 3.5.4.10), encoded by RL_RS24295. Insertions in purH cause growth defects on minimal media according to Wheatley et al. 2017
- ATP + L-Aspartate + IMP => ADP + Phosphate + 2 H+ + Adenylosuccinate in the cytosol_0. adenylosuccinate synthetase (EC 6.3.4.4), encoded by RL_RS19430. PurA detected in bacteroid proteome; insertions cause growth defects on minimal media according to Wheatley et al. 2017
- Adenylosuccinate <=> AMP + Fumarate in the cytosol_0. adenylosuccinate lyase (EC 4.3.2.2), encoded by RL_RS13410. PurB detected in bacteroid proteome; gene essential for growth on minimal media according to Wheatley et al. 2017
- ATP + AMP <=> 2 ADP in the cytosol_0. adenylate kinase: AMP (EC 2.7.4.3), encoded by RL_RS09350. Adk1 detected in bacteroid proteome; gene essential for growth on minimal media according to Wheatley et al. 2017